One subsystem of AGORA2 Ruminococcaceae nov ERR1022452, a genome-scale metabolic model of Ruminococcaceae nov ERR1022452, version 2.01: 15 reactions and 8 genes.

reaction | equation | compartment | EC | gene rule | PMID
alkaline phosphatase (Dihydroneopterin) | 7,8-dihydroneopterin 3-triphosphate(4-) + 3 H2O => Dihydroneopterin + 2 H+ + 3 phosphate | cytosol | 3.1.3.1 | ERR1022452.contigs.RAST.CDS.2965 | -
Meso-diaminopimelate D-dehydrogenase | meso-2,6-Diaminoheptanedioate + H2O + NADP+ <=> H+ + L-2-Amino-6-oxopimelate + NADPH + Ammonium | cytosol | 1.4.1.16 | ERR1022452.contigs.RAST.CDS.1455 | -
dihydrofolate synthase | ATP + Dihydropteroate + L-glutamate => ADP + 7,8-Dihydrofolate + H+ + phosphate | cytosol | 6.3.2.12 | ERR1022452.contigs.RAST.CDS.958 and ERR1022452.contigs.RAST.CDS.958 | -
tetrahydrofolate NADP oxidoreductase, reversed | Folate + H+ + 2 NADPH => 2 NADP+ + 5,6,7,8-Tetrahydrofolate | cytosol | 1.5.1.3 | - | -
TetrahydrofolateL-glutamate gamma-ligase (ADP-forming) | ATP + L-glutamate + 5,6,7,8-Tetrahydrofolate => ADP + H+ + phosphate + Tetrahydrofolyl-[Glu](2) | cytosol | 6.3.2.17 | ERR1022452.contigs.RAST.CDS.958 and ERR1022452.contigs.RAST.CDS.958 | -
Formate-Tetrahydrofolate Ligase | ATP + Formate + 5,6,7,8-Tetrahydrofolate => 10-Formyltetrahydrofolate + ADP + phosphate | cytosol | 6.3.2.17 | ERR1022452.contigs.RAST.CDS.1237 | -
Folylpolyglutamate Synthetase (10Fthf) | 10-Formyltetrahydrofolate + ATP + 4 L-glutamate => 10-formyltetrahydrofolate-[Glu](5) + ADP + 3 H2O + H+ + phosphate | cytosol | 6.3.2.17 | ERR1022452.contigs.RAST.CDS.958 and ERR1022452.contigs.RAST.CDS.958 | -
Methenyltetrahydrofolate Cyclohydrolase | H2O + 5,10-Methenyltetrahydrofolate <=> 10-Formyltetrahydrofolate + H+ | cytosol | 3.5.4.9 | ERR1022452.contigs.RAST.CDS.1237 or (ERR1022452.contigs.RAST.CDS.787 and ERR1022452.contigs.RAST.CDS.787) | -
5-Formethyltetrahydrofolate Cyclo-Ligase | 5-formyltetrahydrofolate(2-) + ATP => ADP + 5,10-Methenyltetrahydrofolate + phosphate | cytosol | 6.3.3.2 | ERR1022452.contigs.RAST.CDS.2826 | -
Methylenetetrahydrofolate Dehydrogenase (NADP) | 5,10-Methylenetetrahydrofolate + NADP+ <=> 5,10-Methenyltetrahydrofolate + NADPH | cytosol | 1.5.1.5 | ERR1022452.contigs.RAST.CDS.787 and ERR1022452.contigs.RAST.CDS.787 | -
methylenetetrahydrofolate reductase NADPH2 | 5-Methyltetrahydrofolate + NADP+ <=> 2 H+ + 5,10-Methylenetetrahydrofolate + NADPH | cytosol | 1.5.1.20 | ERR1022452.contigs.RAST.CDS.491 | -
GTP 7, 8-8, 9-Dihydrolase | GTP + H2O => Formamidopyrimidine nucleoside triphosphate | cytosol | 3.5.4.16 | ERR1022452.contigs.RAST.CDS.1112 | -
Formamidopyrimidine Nucleoside Triphosphate 7, 8-8, 9-Dihydrolase | Formamidopyrimidine nucleoside triphosphate + H2O => 2,5-Diaminopyrimidine nucleoside triphosphate + Formate + H+ | cytosol | 3.5.4.16 | ERR1022452.contigs.RAST.CDS.1112 | -
GTP 7, 8-8, 9-Dihydrolase | 2,5-Diaminopyrimidine nucleoside triphosphate => 2,5-Diamino-6-(5-triphosphoryl-3,4-trihydroxy-2-oxopentyl)- amino-4-oxopyrimidine | cytosol | 3.5.4.16 | ERR1022452.contigs.RAST.CDS.1112 | -
2-Amino-4-Hydroxy-6- (Erythro-1, 2, 3-Trihydroxypropyl) Dihydropteridine Triphosphate 7, 8-8, 9-Dihydrolase | 7,8-dihydroneopterin 3-triphosphate(4-) + H2O => 2,5-Diamino-6-(5-triphosphoryl-3,4-trihydroxy-2-oxopentyl)- amino-4-oxopyrimidine | cytosol | 3.5.4.16 | ERR1022452.contigs.RAST.CDS.1112 | -

Genes: ERR1022452.contigs.RAST.CDS.2965, ERR1022452.contigs.RAST.CDS.1455, ERR1022452.contigs.RAST.CDS.958, ERR1022452.contigs.RAST.CDS.2826, ERR1022452.contigs.RAST.CDS.1237, ERR1022452.contigs.RAST.CDS.491, ERR1022452.contigs.RAST.CDS.787, ERR1022452.contigs.RAST.CDS.1112

Subsystem: Folate metabolism